38289.55 (emmamglass/PATHGENN): genome-scale metabolic model of Corynebacterium jeikeium
File 38289.55.sbml in the GitHub repository emmamglass/PATHGENN.

The model has 1087 reactions, 1157 metabolites and 793 genes. Metabolites by compartment: cytosol 1118, extracellular 39.
The model file names no subsystems; reactions are grouped by the subsystem or pathway that their identifiers have in BiGG, VMH, KEGG or MetaCyc, so a group may be only a fragment of its pathway.

Subsystems (reactions, genes):
- Reactions with no subsystem: 88, 94
- Purine metabolism: 79, 89
- Pyrimidine metabolism: 63, 47
- Porphyrin and chlorophyll metabolism: 46, 48
- Exchange and demand reactions: 43, 0
- Fatty acid biosynthesis: 34, 14
- Transport: 34, 0
- Glycolysis / Gluconeogenesis: 27, 39
- Glycine, serine and threonine metabolism: 21, 28
- Nicotinate and nicotinamide metabolism: 21, 21
- Cysteine and methionine metabolism: 21, 20
- Arginine and proline metabolism: 20, 23
- Metabolism of xenobiotics by cytochrome P450: 20, 3
- Ubiquinone and other terpenoid-quinone biosynthesis: 19, 18
- Alanine, aspartate and glutamate metabolism: 18, 26
- Phenylalanine, tyrosine and tryptophan biosynthesis: 17, 24
- Glycerophospholipid metabolism: 17, 18
- Valine, leucine and isoleucine biosynthesis: 17, 11
- Fatty acid elongation: 15, 10
- Pentose phosphate pathway: 14, 15
- One carbon pool by folate: 14, 12
- Pantothenate and CoA biosynthesis: 14, 11
- Folate biosynthesis: 13, 16
- Valine, leucine and isoleucine degradation: 13, 18
- Terpenoid backbone biosynthesis: 13, 9
- Starch and sucrose metabolism: 12, 15
- Citrate cycle (TCA cycle): 12, 15
- Lysine biosynthesis: 12, 19
- Pyruvate metabolism: 12, 19
- Phenylalanine metabolism: 11, 26
- Amino sugar and nucleotide sugar metabolism: 11, 8
- Riboflavin metabolism: 10, 10
- Fructose and mannose metabolism: 10, 12
- Histidine metabolism: 10, 12
- Drug metabolism - other enzymes: 10, 15
- Thiamine metabolism: 9, 8
- Chlorocyclohexane and chlorobenzene degradation: 9, 2
- Fatty Acid Degradation: 9, 18
- Methane metabolism: 9, 9
- Benzoate degradation: 8, 10
- Glyoxylate and dicarboxylate metabolism: 8, 21
- Peptidoglycan biosynthesis: 8, 9
- Propanoate metabolism: 7, 8
- Glycerolipid metabolism: 7, 20
- Streptomycin biosynthesis: 7, 10
- Limonene and pinene degradation: 7, 8
- Carotenoid biosynthesis: 7, 2
- Vitamin B6 metabolism: 7, 4
- Galactose metabolism: 6, 8
- Tryptophan metabolism: 6, 8
- Biotin metabolism: 6, 6
- Nitrogen metabolism: 6, 8
- Glucosinolate biosynthesis: 6, 1
- Glutathione metabolism: 5, 8
- Drug metabolism - cytochrome P450: 5, 4
- Sulfur metabolism: 5, 8
- Chloroalkane and chloroalkene degradation: 5, 5
- Selenocompound metabolism: 5, 17
- Biosynthesis of unsaturated fatty acids: 5, 5
- Steroid hormone biosynthesis: 5, 2
- Tyrosine metabolism: 5, 5
- D-Glutamine and D-glutamate metabolism: 4, 6
- beta-Alanine metabolism: 4, 10
- Lipopolysaccharide biosynthesis: 3, 3
- Toluene degradation: 3, 1
- fatty acid beta-oxidation II (peroxisome): 3, 6
- Lipoic acid metabolism: 3, 2
- alpha-Linolenic acid metabolism: 3, 1
- phytyl diphosphate biosynthesis: 3, 1
- Phosphonate and phosphinate metabolism: 2, 3
- Lysine degradation: 2, 3
- Pentose and glucuronate interconversions: 2, 2
- Aminobenzoate degradation: 2, 5
- Phenylpropanoid biosynthesis: 2, 5
- Primary bile acid biosynthesis: 2, 1
- Cyanoamino acid metabolism: 2, 3
- Fluorobenzoate degradation: 2, 1
- Aminoacyl-tRNA biosynthesis: 2, 3
- Inositol phosphate metabolism: 2, 3
- Synthesis and degradation of ketone bodies: 2, 3
- D-Alanine metabolism: 2, 3
- molybdenum cofactor biosynthesis: 2, 5
- Caprolactam degradation: 2, 2
- Arachidonic acid metabolism: 2, 1
- Ascorbate and aldarate metabolism: 2, 1
- Biosynthesis of type II polyketide products: 2, 2
- Taurine and hypotaurine metabolism: 2, 2
- Carbon fixation in photosynthetic organisms: 2, 2
- Geraniol degradation: 2, 4
- Steroid degradation: 2, 2
- Butirosin and neomycin biosynthesis: 2, 2
- Sphingolipid metabolism: 2, 2
- Biosynthesis of ansamycins: 2, 2
- Ether lipid metabolism: 2, 2
- Naphthalene degradation: 2, 2
- C4 photosynthetic carbon assimilation cycle, NAD-ME type: 2, 0
- cyanate degradation: 1, 5
- methanol oxidation to carbon dioxide: 1, 2
- Styrene degradation: 1, 3
- pyruvate fermentation to acetate and lactate I: 1, 7
- glycerol degradation V: 1, 3
- unsaturated, even numbered fatty acid beta-oxidation: 1, 4
- N-Glycan biosynthesis: 1, 3
- superpathway of seleno-compound metabolism: 1, 1
- Butanoate metabolism: 1, 1
- hydrogen oxidation II (aerobic, NAD): 1, 1
- Biosynthesis of type II polyketide backbone: 1, 1
- superpathway of cytosolic glycolysis (plants), pyruvate dehydrogenase and TCA cycle: 1, 7
- Clavulanic acid biosynthesis: 1, 1
- enterobacterial common antigen biosynthesis: 1, 1
- Retinol metabolism: 1, 2
- citrate lyase activation: 1, 1
- C5-Branched dibasic acid metabolism: 1, 1
- beta-alanine biosynthesis II: 1, 1
- acetyl-CoA fermentation to butanoate II: 1, 1
- superpathway of fatty acid biosynthesis II (plant): 1, 0
- L-lysine biosynthesis I: 1, 0
- poly(ribitol phosphate) wall teichoic acid biosynthesis I (B. subtilis): 1, 0
- rubber biosynthesis: 1, 0
- iron reduction and absorption: 1, 0

Biomass reaction Biomass Reaction: 0.4 Protein biosynthesis + 0.15 RNA transcription + 0.05 DNA replication + 0.05 Lipid + 0.2 Cell Wall polymer + 0.2 Cofactor Pool + 20 H2O + 20 ATP => Biomass + 20 ADP + 20 Phosphate